One subsystem of Path2Models BMID000000142299, a genome-scale metabolic model of Butyrivibrio fibrisolvens 16/4: 16 reactions and 13 genes.
The model assigns no subsystems; reactions are grouped by the KEGG pathway of their KEGG reaction, so a group may be only a fragment of its pathway. Arrows are two-way because the pipeline did not curate directions.

reaction | equation | compartment | EC | gene rule | PMID
Acetyl-CoA:acetyl-CoA C-acetyltransferase | CoA + acetoacetyl-CoA(4-) ⇌ 2 acetyl-CoA(4-) | intracellular | 2.3.1.16, 2.3.1.9 | CIY_01200 | -
1-Deoxy-D-xylulose-5-phosphate pyruvate-lyase (carboxylating) | H(+) + pyruvate + D-glyceraldehyde 3-phosphate ⇌ CO(2) + 1-deoxy-D-xylulose 5-phosphate(2-) | intracellular | 2.2.1.7 | CIY_16580 | -
1-Deoxy-D-xylulose-5-phosphate isomeroreductase | H(+) + NADPH + 1-deoxy-D-xylulose 5-phosphate(2-) ⇌ 2-C-methyl-D-erythritol 4-phosphate(2-) + NADP(+) | intracellular | 1.1.1.267 | CIY_20780 | -
CTP: 2-C-Methyl-D-erythritol 4-phosphate cytidylyltransferase | H(+) + diphosphate(3-) + 4-CDP-2-C-methyl-D-erythritol(2-) ⇌ H(+) + 2-C-methyl-D-erythritol 4-phosphate(2-) + CTP(3-) | intracellular | 2.7.7.60 | CIY_02260 or CIY_06320 | -
dimethyallyl diphosphate:NADP+ oxidoreductase | Dimethylallyl diphosphate + H2O + NADP(+) ⇌ H(+) + NADPH + 1-hydroxy-2-methyl-2-(E)-butenyl 4-diphosphate | intracellular | 1.17.1.2 | CIY_18120 | -
(E)-4-hydroxy-3-methylbut-2-en-1-yl-diphosphate:oxidized ferredoxin oxidoreductase (hydrating) | H(+) + 2-C-methyl-D-erythritol 2,4-cyclic diphosphate(2-) + 2 reduced ferredoxin ⇌ 2 oxidized ferredoxin + H2O + 1-hydroxy-2-methyl-2-(E)-butenyl 4-diphosphate | intracellular | 1.17.7.1 | CIY_20760 | -
R08210 | Dimethylallyl diphosphate + H2O + NAD(+) ⇌ H(+) + NADH(2-) + 1-hydroxy-2-methyl-2-(E)-butenyl 4-diphosphate | intracellular | 1.17.1.2 | CIY_18120 | -
isopentenyl-diphosphate:NAD(P)+ oxidoreductase | H2O + NADP(+) + Isopentenyl diphosphate ⇌ H(+) + NADPH + 1-hydroxy-2-methyl-2-(E)-butenyl 4-diphosphate | intracellular | 1.17.1.2 | CIY_18120 | -
isopentenyl-diphosphate:NAD+ oxidoreductase | H2O + NAD(+) + Isopentenyl diphosphate ⇌ H(+) + NADH(2-) + 1-hydroxy-2-methyl-2-(E)-butenyl 4-diphosphate | intracellular | 1.17.1.2 | CIY_18120 | -
ATP:4-(Cytidine 5'-diphospho)-2-C-methyl-D-erythritol 2-phosphotransferase | H(+) + 4-CDP-2-C-methyl-D-erythritol 2-phosphate + ADP ⇌ 4-CDP-2-C-methyl-D-erythritol(2-) + ATP | intracellular | 2.7.1.148 | CIY_25170 | -
2-Phospho-4-(cytidine 5'-diphospho)-2-C-methyl-D-erythritol CMP-lyase (cyclizing) | 4-CDP-2-C-methyl-D-erythritol 2-phosphate ⇌ 2-C-methyl-D-erythritol 2,4-cyclic diphosphate(2-) + CMP | intracellular | 4.6.1.12 | CIY_14420 | -
GPPSYN-RXN | Dimethylallyl diphosphate + Isopentenyl diphosphate ⇌ Geranyl diphosphate + diphosphate(3-) | intracellular | 2.5.1.1, 2.5.1.10, 2.5.1.29 | CIY_16570 | -
Geranyl-diphosphate:isopentenyl-diphosphate geranyltrans-transferase | Geranyl diphosphate + Isopentenyl diphosphate ⇌ diphosphate(3-) + Farnesyl diphosphate | intracellular | 2.5.1.1, 2.5.1.10, 2.5.1.29 | CIY_16570 | -
(2E,6E)-farnesyl-diphosphate:isopentenyl-diphosphate cistransferase (adding 8 isopentenyl units) | Farnesyl diphosphate + 8 Isopentenyl diphosphate ⇌ 8 diphosphate(3-) + Undecaprenyl diphosphate | intracellular | 2.5.1.31 | CIY_20810 | -
trans,trans-Farnesyl-diphosphate:isopentenyl-diphosphate farnesyltranstransferase | Farnesyl diphosphate + Isopentenyl diphosphate ⇌ diphosphate(3-) + Geranylgeranyl diphosphate | intracellular | 2.5.1.29 | CIY_16570 | -
(2E,6E)-farnesyl-diphosphate:isopentenyl-diphosphate farnesyltranstransferase (adding 4 isopentenyl units) | Farnesyl diphosphate + 4 Isopentenyl diphosphate ⇌ 4 diphosphate(3-) + all-trans-Heptaprenyl diphosphate | intracellular | 2.5.1.30 | CIY_12820 or CIY_12860 | -

Genes: CIY_01200, CIY_16580, CIY_20780, CIY_02260, CIY_06320, CIY_25170, CIY_14420, CIY_20760, CIY_18120, CIY_16570, CIY_20810, CIY_12820, CIY_12860

Subsystem: Terpenoid backbone biosynthesis